Pathway: beta-Lactam resistance - Tateyamaria sp. SN6-1
KEGG pathway taty01501
Organism: Tateyamaria sp. SN6-1 (Prokaryotes > Bacteria > Alphaproteobacteria > Tateyamaria)
The steps and any description are KEGG's general ones. This genome's genes are matched to them by orthology.
Only part of this genome's gene assignments is listed here.
Class: Human Diseases > Drug resistance: antimicrobial

[Interactions and regulation (reference wiring, genes placed by orthology)]
- beta-Lactam antibiotics inhibits mrdA.

[Genes]
- nagZ (ACERHN_19920): beta-N-acetylhexosaminidase [K01207; EC 3.2.1.52]
- mrdA (ACERHN_13995): penicillin-binding protein 2 [K05515; EC 3.4.16.4]
